Model Exported from COBRA Toolbox (duartetorreserick/Genome-scale_metabolic_reconstruction): genome-scale metabolic model of an organism or community that the file does not name
File M_submodel.sbml in the GitHub repository duartetorreserick/Genome-scale_metabolic_reconstruction.

The model has 1059 reactions, 697 metabolites and 2160 genes. Metabolites by compartment: cytosol 651, extracellular space 46.
The model file names no subsystems; reactions are grouped by the subsystem or pathway that their identifiers have in BiGG, VMH, KEGG or MetaCyc, so a group may be only a fragment of its pathway.

Subsystems (reactions, genes):
- Reactions with no subsystem: 311, 411
- Exchange and demand reactions: 47, 0
- Transport: 46, 0
- superpathway of fatty acid biosynthesis II (plant): 33, 34
- superpathway of chorismate metabolism: 22, 48
- superpathway of purine nucleotides de novo biosynthesis II: 17, 27
- Inositol phosphate metabolism: 14, 54
- superpathway of branched chain amino acid biosynthesis: 13, 16
- superpathway of phospholipid biosynthesis II (plants): 12, 8
- L-histidine biosynthesis: 10, 10
- homolactic fermentation: 8, 44
- L-arginine biosynthesis I (via L-ornithine): 8, 15
- Glycolysis / Gluconeogenesis: 8, 27
- palmitate biosynthesis I (animals and fungi): 7, 1
- Calvin-Benson-Bassham cycle: 7, 21
- mixed acid fermentation: 7, 25
- linamarin biosynthesis: 7, 16
- pyrimidine deoxyribonucleotides de novo biosynthesis III: 6, 22
- protein ubiquitination: 6, 644
- photorespiration: 6, 11
- chlorophyll cycle: 6, 5
- colanic acid building blocks biosynthesis: 6, 11
- Glycine, serine and threonine metabolism: 6, 7
- flavin biosynthesis II (archaea): 5, 8
- Pyrimidine metabolism: 5, 13
- L-lysine biosynthesis I: 5, 8
- Ascorbate and aldarate metabolism: 5, 44
- Fatty acid biosynthesis: 5, 10
- Purine metabolism: 5, 65
- suberin monomers biosynthesis: 4, 25
- superpathway of histidine, purine, and pyrimidine biosynthesis: 4, 13
- L-ascorbate biosynthesis I (L-galactose pathway): 4, 13
- Glycerophospholipid metabolism: 4, 20
- superpathway of carotenoid biosynthesis in plants: 4, 6
- Valine, leucine and isoleucine biosynthesis: 4, 9
- N10-formyl-tetrahydrofolate biosynthesis: 4, 13
- 1D-myo-inositol hexakisphosphate biosynthesis III (Spirodela polyrrhiza): 4, 1
- pyridoxal 5'-phosphate salvage I: 4, 3
- NADH repair: 4, 2
- NADPH repair (prokaryotes): 4, 2
- Lysine degradation: 3, 1
- L-methionine biosynthesis I: 3, 2
- pyruvate fermentation to butanoate: 3, 6
- sulfide oxidation III (persulfide dioxygenase): 3, 1
- pyridoxal 5'-phosphate salvage II (plants): 3, 2
- linoleate biosynthesis I (plants): 3, 4
- L-arginine degradation V (arginine deiminase pathway): 3, 3
- Phenylalanine, tyrosine and tryptophan biosynthesis: 3, 4
- L-alanine degradation II (to D-lactate): 3, 6
- superpathway of glycol metabolism and degradation: 3, 5
- choline biosynthesis II: 3, 0
- superpathway of pentose and pentitol degradation: 3, 6
- Galactose metabolism: 3, 9
- thiamine salvage II: 3, 4
- ascorbate glutathione cycle: 3, 7
- glycine biosynthesis II: 3, 10
- Glyoxylate and dicarboxylate metabolism: 3, 15
- L-arginine degradation IV (arginine decarboxylase/agmatine deiminase pathway): 3, 6
- 3-phosphoinositide degradation: 3, 18
- Sulfur metabolism: 3, 8
- superpathway of acetyl-CoA biosynthesis: 3, 14
- formaldehyde assimilation I (serine pathway): 3, 1
- Fructose and mannose metabolism: 3, 7
- superpathway of purines degradation in plants: 3, 14
- Pentose phosphate pathway: 3, 6
- gluconeogenesis I: 3, 9
- NAD/NADH phosphorylation and dephosphorylation: 3, 0
- GDP-L-galactose biosynthesis: 2, 2
- superpathway of indole-3-acetate conjugate biosynthesis: 2, 5
- Phenylpropanoid biosynthesis: 2, 18
- reductive TCA cycle I: 2, 7
- stearate biosynthesis I (animals and fungi): 2, 10
- Arginine and proline metabolism: 2, 1
- 2-oxoglutarate decarboxylation to succinyl-CoA: 2, 4
- phosphatidate metabolism, as a signaling molecule: 2, 4
- benzoate biosynthesis I (CoA-dependent, beta-oxidative): 2, 52
- indole-3-acetate activation I: 2, 2
- D-galactose detoxification: 2, 5
- sucrose biosynthesis II: 2, 5
- Citrate cycle (TCA cycle): 2, 3
- Starch and sucrose metabolism: 2, 5
- D-myo-inositol-5-phosphate metabolism: 2, 1
- dissimilatory sulfate reduction I (to hydrogen sufide)): 2, 3
- cyanate degradation: 2, 1
- pentose phosphate pathway (oxidative branch) I: 2, 9
- esculetin modification: 2, 10
- NAD phosphorylation and dephosphorylation: 2, 4
- L-arginine degradation VI (arginase 2 pathway): 2, 1
- aurachin A, B, C and D biosynthesis: 2, 3
- oleate biosynthesis I (plants): 2, 19
- formaldehyde oxidation II (glutathione-dependent): 2, 1
- pyruvate fermentation to butanol I: 2, 30
- abscisic acid degradation by glucosylation: 2, 5
- superpathway of 4-aminobutanoate degradation: 2, 4
- L-cysteine biosynthesis I: 2, 15
- pyrimidine deoxyribonucleotides biosynthesis from CTP: 2, 10
- L-ornithine biosynthesis II: 2, 4
- glutathione biosynthesis: 2, 5
- L-isoleucine degradation I: 2, 0
- superpathway of cytosolic glycolysis (plants), pyruvate dehydrogenase and TCA cycle: 2, 4
- L-tyrosine biosynthesis II: 2, 2
- stachyose degradation: 2, 3
- geranyl acetate biosynthesis: 2, 3
- superpathway of fatty acid biosynthesis initiation (E. coli): 2, 1
- guadinomine B biosynthesis: 2, 2
- superpathway of D-myo-inositol (1,4,5)-trisphosphate metabolism: 2, 3
- purine nucleotides degradation II (aerobic): 2, 15
- toxoflavin biosynthesis: 2, 2
- Alanine, aspartate and glutamate metabolism: 2, 7
- UTP and CTP dephosphorylation I: 2, 12
- C4 photosynthetic carbon assimilation cycle, NADP-ME type: 2, 8
- biochanin A conjugates interconversion: 2, 3
- biotin biosynthesis I: 2, 5
- matairesinol biosynthesis: 2, 1
- superpathway of pyrimidine ribonucleosides salvage: 2, 6
- L-threonine biosynthesis: 2, 4
- UTP and CTP dephosphorylation II: 2, 9
- nitrate reduction II (assimilatory): 2, 3
- thioredoxin pathway: 2, 30
- L-cysteine biosynthesis IX (Trichomonas vaginalis): 2, 4
- sucrose degradation II (sucrose synthase): 2, 7
- L-lysine degradation V: 2, 2
- myo-inositol biosynthesis: 2, 2
- Pyruvate metabolism: 2, 4
- octanoyl-[acyl-carrier protein] biosynthesis (mitochondria, yeast): 2, 0
- mandelate degradation I: 2, 16
- phospholipases: 1, 7
- superpathway of tetrahydrofolate biosynthesis and salvage: 1, 2
- acetoacetate degradation (to acetyl CoA): 1, 3
- (aminomethyl)phosphonate degradation: 1, 20
- sorbitol biosynthesis II: 1, 1
- Tryptophan metabolism: 1, 0
- superpathway of glycosphingolipids biosynthesis: 1, 2
- nucleoside and nucleotide degradation (archaea): 1, 0
- thiamine salvage IV (yeast): 1, 2
- D-galactose degradation I (Leloir pathway): 1, 0
- Methane metabolism: 1, 11
- 3-phosphoinositide biosynthesis: 1, 6
- Vitamin B6 metabolism: 1, 8
- GABA shunt: 1, 7
- UDP-N-acetyl-beta-L-fucosamine biosynthesis: 1, 1
- ethylene biosynthesis I (plants): 1, 10
- nicotine degradation I (pyridine pathway): 1, 1
- curcuminoid biosynthesis: 1, 1
- superpathway of fucose and rhamnose degradation: 1, 16
- Amino sugar and nucleotide sugar metabolism: 1, 5
- 3-hydroxypropanoate cycle: 1, 2
- L-cysteine biosynthesis III (from L-homocysteine): 1, 3
- pyrimidine ribonucleosides salvage I: 1, 9
- adenine and adenosine salvage VI: 1, 3
- glycine biosynthesis III: 1, 5
- jadomycin biosynthesis: 1, 12
- pyrimidine deoxyribonucleotide phosphorylation: 1, 1
- 4-amino-2-methyl-5-diphosphomethylpyrimidine biosynthesis: 1, 1
- jasmonoyl-amino acid conjugates biosynthesis I: 1, 5
- trehalose biosynthesis I: 1, 12
- D-arabinose degradation I: 1, 16
- formaldehyde oxidation IV (thiol-independent): 1, 16
- xylitol degradation: 1, 2
- thiazole biosynthesis II (aerobic bacteria): 1, 1
- superpathway of phospholipid biosynthesis I (bacteria): 1, 2
- 5-hexynoate biosynthesis: 1, 2
- L-glutamate biosynthesis IV: 1, 2
- Fatty Acid Degradation: 1, 3
- TCA cycle IV (2-oxoglutarate decarboxylase): 1, 2
- L-methionine salvage from L-homocysteine: 1, 3
- folate transformations II: 1, 0
- purine deoxyribonucleosides salvage: 1, 0
- indole-3-acetate biosynthesis II: 1, 1
- gamma-glutamyl cycle: 1, 0
- L-phenylalanine biosynthesis III (cytosolic, plants): 1, 1
- linoleate biosynthesis II (animals): 1, 2
- jasmonic acid biosynthesis: 1, 0
- chitin biosynthesis: 1, 1
- reductive acetyl coenzyme A pathway I (homoacetogenic bacteria): 1, 1
- pyrimidine deoxyribonucleotides dephosphorylation: 1, 10
- L-glutamate degradation IV: 1, 1
- NADH repair (prokaryotes): 1, 1
- purine nucleobases degradation I (anaerobic): 1, 2
- thiamine diphosphate biosynthesis III (Staphylococcus): 1, 0
- ajugose biosynthesis II (galactinol-independent): 1, 1
- detoxification of reactive carbonyls in chloroplasts: 1, 16
- reactive oxygen species degradation: 1, 4
- coniferin metabolism: 1, 0
- 4-hydroxyindole-3-carbonyl nitrile biosynthesis: 1, 1
- superpathway of acetate utilization and formation: 1, 6
- S-methyl-L-methionine cycle: 1, 2
- Biotin metabolism: 1, 5
- Lysine biosynthesis: 1, 0
- lipoate salvage I: 1, 1
- Steroid hormone biosynthesis: 1, 4
- L-methionine degradation I (to L-homocysteine): 1, 2
- methylglyoxal degradation VI: 1, 1
- Nicotinate and nicotinamide metabolism: 1, 1
- L-arginine degradation VII (arginase 3 pathway): 1, 1
- Nitrogen metabolism: 1, 15
- heterolactic fermentation: 1, 13
- indolmycin biosynthesis: 1, 4
- chlorophyll a degradation I: 1, 0
- adenosylcobalamin biosynthesis II (aerobic): 1, 2
- Benzoate degradation: 1, 1
- L-asparagine biosynthesis II: 1, 4
- trehalose degradation VI (periplasmic): 1, 6
- pyruvate fermentation to acetate VIII: 1, 5
- glycogen biosynthesis I (from ADP-D-Glucose): 1, 7
- oxygenic photosynthesis: 1, 3
- L-methionine biosynthesis II (plants): 1, 0
- trehalose biosynthesis VII: 1, 1
- L-glutamate biosynthesis III: 1, 3
- 2-oxoisovalerate decarboxylation to isobutanoyl-CoA: 1, 3
- cuticular wax biosynthesis: 1, 0
- L-alanine biosynthesis I: 1, 0
- urea degradation II: 1, 1
- superpathway of L-arginine and L-ornithine degradation: 1, 2
- pyruvate fermentation to ethanol II: 1, 3
- beta-Alanine metabolism: 1, 1
- NADPH repair (eukaryotes): 1, 1
- L-threonine degradation V: 1, 1
- L-pipecolate biosynthesis: 1, 0
- Rapoport-Luebering glycolytic shunt: 1, 5
- inosine-5'-phosphate biosynthesis II: 1, 1
- pyrimidine deoxyribonucleotides de novo biosynthesis II: 1, 0
- L-lysine degradation VI: 1, 0
- superoxide radicals degradation: 1, 2
- 1D-myo-inositol hexakisphosphate biosynthesis I (from Ins(1,4,5)P3): 1, 1
- uracil degradation III: 1, 2
- UREA CYCLE: 1, 2
- L-citrulline biosynthesis: 1, 23
- Sphingolipid metabolism: 1, 2
- glycerol degradation I: 1, 1
- pyridine nucleotide cycling (plants): 1, 20
- L-asparagine degradation I: 1, 4
- glycogen degradation I: 1, 2
- anaerobic aromatic compound degradation (Thauera aromatica): 1, 0
- S-methyl-5-thio-alpha-D-ribose 1-phosphate degradation I: 1, 3
- superpathway of L-serine and glycine biosynthesis I: 1, 0
- dimorphecolate biosynthesis: 1, 0
- assimilatory sulfate reduction II: 1, 1
- L-arginine degradation I (arginase pathway): 1, 5
- pyrimidine ribonucleosides salvage II: 1, 2
- vernolate biosynthesis III: 1, 9
- hypotaurine degradation: 1, 16
- D-galactose degradation IV: 1, 11
- superpathway of L-cysteine biosynthesis (fungi): 1, 3
- beta-alanine biosynthesis II: 1, 1
- superpathway of hexitol degradation (bacteria): 1, 1
- L-tryptophan degradation VIII (to tryptophol): 1, 4
- trehalose biosynthesis VI: 1, 1
- gluconeogenesis III: 1, 6
- lipoate salvage II: 1, 1
- superpathway of L-arginine, putrescine, and 4-aminobutanoate degradation: 1, 2
- glutathione-peroxide redox reactions: 1, 3
- sucrose degradation V (sucrose alpha-glucosidase): 1, 2
- L-phenylalanine biosynthesis II: 1, 7
- volatile benzenoid biosynthesis I (ester formation): 1, 9
- glucose and glucose-1-phosphate degradation: 1, 6
- sphingosine and sphingosine-1-phosphate metabolism: 1, 1
- glycine betaine degradation I: 1, 1
- pyruvate fermentation to hexanol (engineered): 1, 4
- glutathione degradation (DUG pathway-yeast): 1, 2
- One carbon pool by folate: 1, 3
- UDP-N-acetyl-D-galactosamine biosynthesis II: 1, 1
- Glutathione metabolism: 1, 1
- octane oxidation: 1, 4
- assimilatory sulfate reduction III: 1, 2
- L-ascorbate degradation V: 1, 7
- sciadonate biosynthesis: 1, 0
- sporopollenin precursors biosynthesis: 1, 9
- ammonia assimilation cycle III: 1, 6
- sulfite oxidation IV: 1, 1
- gamma-linolenate biosynthesis II (animals): 1, 15
- flavin biosynthesis III (fungi): 1, 4
- L-rhamnose degradation II: 1, 5
- superpathway of testosterone and androsterone degradation: 1, 1
- D-serine metabolism: 1, 1
- superpathway of ammonia assimilation (plants): 1, 1
- superpathway of mycolate biosynthesis: 1, 3
- alliin metabolism: 1, 0
- juvenile hormone III biosynthesis I: 1, 0
- pyridoxal 5'-phosphate biosynthesis II: 1, 2
- pentose phosphate pathway (non-oxidative branch): 1, 4
- superpathway of guanine and guanosine salvage: 1, 0
- Riboflavin metabolism: 1, 1
- choline biosynthesis I: 1, 7
- phytol salvage pathway: 1, 1
- L-arginine biosynthesis II (acetyl cycle): 1, 1
- stigma estolide biosynthesis: 1, 14
- L-serine biosynthesis II: 1, 1
- glycine biosynthesis IV: 1, 2
- ascorbate recycling (cytosolic): 1, 0
- L-asparagine degradation III (mammalian): 1, 8
- 5-oxo-L-proline metabolism: 1, 0
- lincomycin A biosynthesis: 1, 0
- superpathway of L-asparagine biosynthesis: 1, 4
- methylgallate degradation: 1, 12
- L-lysine biosynthesis VI: 1, 2
- sulfite oxidation II: 1, 1
- glycogen biosynthesis III (from alpha-maltose 1-phosphate): 1, 15
- putrescine degradation IV: 1, 2

Biomass reaction Biomass: 1420.46 H2O + 2.69447 ATP + 55.6881 beta-D-fructofuranose + 80.2328 sucrose + 85.753 L-glutamate + 1400 N-methylethanolamine phosphate + 44.967 beta-D-glucopyranose + 2.69447 GTP + 56.8168 GDP-beta-L-galactose + 9.24734 citrate + 22.7417 palmitate + 10.904 stearate + 1059.91 L-asparagine + 9.24497 L-valine + 3.27096 L-aspartate + 12.8692 glycine + 16.4207 (S)-malate + 2.69447 L-glutamine + 7.69693 L-phenylalanine + 2.67899 L-isoleucine + 19.0645 oleate + 10.4071 succinate + 21.0336 myo-inositol + 2.88841 L-proline + 5.73563 5-oxo-L-proline + 9.28434 L-serine + 4.5836 L-threonine + 66.5721 linoleate => 774.167 H+ + 32.4465 diphosphate + 56.8168 GDP